Subdoligranulum_variabile (ChildrenGutMicrobialGEMs): Lysine biosynthesis
Organism: Subdoligranulum variabile
6 reactions.

1. LL-2,6-Diaminoheptanedioate 2-epimerase (rxn01974), EC 5.1.1.7
   LL-2,6-Diaminopimelate <-> meso-2,6-Diaminopimelate  (cytosol)

2. UDP-N-acetylmuramoyl-L-alanyl-D-glutamate:meso-2,6- (rxn02011), EC 6.3.2.13
   ATP + meso-2,6-Diaminopimelate + UDP-N-acetylmuramoyl-L-alanyl-D-glutamate -> H+ + ADP + Phosphate + UDP-N-acetylmuramoyl-L-alanyl-D-gamma-glutamyl-meso-2-6-diaminopimelate  (cytosol)

3. UDP-N-acetylmuramoyl-L-alanyl-D-glutamyl-meso-2,6- (rxn03164), EC 6.3.2.10
   ATP + UDP-N-acetylmuramoyl-L-alanyl-D-gamma-glutamyl-meso-2-6-diaminopimelate + Ala-Ala -> H+ + ADP + Phosphate + UDP-N-acetylmuramoyl-L-alanyl-D-glutamyl-6-carboxy-L-lysyl-D-alanyl- D-alanine  (cytosol)

4. meso-2,6-Diaminoheptanedioate carboxy-lyase (rxn00313), EC 4.1.1.20
   H+ + meso-2,6-Diaminopimelate <-> CO2 + L-Lysine  (cytosol)

5. LL-2,6-diaminoheptanedioate:2-oxoglutarate aminotransferase (rxn07441), EC 2.6.1.83
   2-Oxoglutarate + LL-2,6-Diaminopimelate -> H+ + H2O + L-Glutamate + tetrahydrodipicolinate  (cytosol)

6. rxn03012, EC 3.5.99.-
   L-2-Amino-6-oxopimelate -> H+ + H2O + tetrahydrodipicolinate  (cytosol)
   Genes: unknown gene